BiGGr 562_45845: Inorganic Ion Transport and Metabolism
Organism: Escherichia coli (genome 562.45845)
68 reactions and 69 genes.
The model file names no subsystems; reactions are grouped by the subsystem or pathway that their identifiers have in BiGG, VMH, KEGG or MetaCyc, so a group may be only a fragment of its pathway.

- ATP(4-) [cytosol] + H2O [cytosol] + sulfate [periplasm] => ADP(3-) [cytosol] + hydron [cytosol] + phosphate [cytosol] + sulfate [cytosol]. sulfate transport via ABC system (periplasm) (EC 3.6.3.25), encoded by (FPIMDBNL_01374 and FPIMDBNL_01373 and FPIMDBNL_01375 and FPIMDBNL_01372) or (FPIMDBNL_03324 and FPIMDBNL_03323 and FPIMDBNL_03325) or (FPIMDBNL_01375 and FPIMDBNL_01374 and FPIMDBNL_01373 and FPIMDBNL_04686).
- hydron [periplasm] + nitrite [periplasm] <=> hydron [cytosol] + nitrite [cytosol]. nitrite transport in via proton symport, reversible (periplasm), encoded by FPIMDBNL_02172 or FPIMDBNL_00378.
- 2 chloride [periplasm] + hydron [cytosol] => 2 chloride [cytosol] + hydron [periplasm]. chloride transport out via proton antiport (2:1) (periplasm), encoded by FPIMDBNL_03913.
- hydron [periplasm] + potassium(1+) [periplasm] => hydron [cytosol] + potassium(1+) [cytosol]. potassium transport in via proton symport (periplasm), encoded by (FPIMDBNL_04767 and FPIMDBNL_02247 and FPIMDBNL_00443) or FPIMDBNL_02197 or (FPIMDBNL_02247 and FPIMDBNL_02338 and FPIMDBNL_00443) or FPIMDBNL_04865.
- 4 glutathionate(1-) + 2 hydron + selenite(2-) => selenodiglutathione(2-) + glutathione disulfide(2-) + 3 H2O in the cytosol. selenate glutathione reductase, no gene assigned.
- selenodiglutathione(2-) + hydron + NADPH(4-) => glutathioselenol(1-) + glutathionate(1-) + NADP(3-) in the cytosol. selenate glutathione reductase II, no gene assigned.
- glutathioselenol(1-) + NADPH(4-) => glutathionate(1-) + NADP(3-) + selanide in the cytosol. selenate glutathione reductase III, no gene assigned.
- arsenate(3-) + 2 glutathionate(1-) => arsenite(3-) + glutathione disulfide(2-) + H2O in the cytosol. arsenate reductase (EC 1.20.4.1), encoded by FPIMDBNL_01308.
- 2 hydron [cytosol] + magnesium(2+) [periplasm] <=> 2 hydron [periplasm] + magnesium(2+) [cytosol]. magnesium (Mg+2) transport in/out via proton antiport (periplasm), no gene assigned.
- aerobactinate(3-) [cytosol] + hydron [periplasm] => aerobactinate(3-) [periplasm] + hydron [cytosol]. aerobactin secretion (to periplasm), no gene assigned.
- enterobactin [periplasm] + hydron [periplasm] => enterobactin [extracellular space] + hydron [cytosol]. enterochelin transport (secretion periplasm), encoded by FPIMDBNL_00682.
- 4 iron(2+) + 4 hydron + dioxygen => 4 iron(3+) + 2 H2O in the periplasm. ferroxidase (EC 1.16.3.1), encoded by FPIMDBNL_03944 or FPIMDBNL_00409.
- ATP(4-) [cytosol] + iron(3+) [periplasm] + H2O [cytosol] => ADP(3-) [cytosol] + iron(3+) [cytosol] + hydron [cytosol] + phosphate [cytosol]. iron (III) transport via ABC system (periplasm to cytoplasm) (EC 3.6.3.30), no gene assigned.
- cadmium(2+) [cytosol] + hydron [periplasm] => cadmium(2+) [periplasm] + hydron [cytosol]. cadmium (Cd+2) transport out via proton antiport (periplasm), encoded by FPIMDBNL_04688 or FPIMDBNL_03336.
- cadmium(2+) [periplasm] => cadmium(2+) [cytosol]. cadmium (+2) transport in via permease (no H+), encoded by FPIMDBNL_00678.
- ATP(4-) [cytosol] + cadmium(2+) [cytosol] + H2O [cytosol] => ADP(3-) [cytosol] + cadmium(2+) [periplasm] + hydron [cytosol] + phosphate [cytosol]. Cadmium (Cd+2) ABC transporter (periplasm) (EC 3.6.3.3, 3.6.3.46), encoded by FPIMDBNL_00280.
- iron(2+) [periplasm] + hydron [periplasm] => iron(2+) [cytosol] + hydron [cytosol]. iron (II) transport in via proton symport (periplasm), encoded by FPIMDBNL_01404.
- iron(2+) [cytosol] + hydron [periplasm] => iron(2+) [periplasm] + hydron [cytosol]. iron (Fe+2) transport out via proton antiport (periplasm), encoded by FPIMDBNL_04688.
- ATP(4-) [cytosol] + iron(2+) [periplasm] + H2O [cytosol] => ADP(3-) [cytosol] + iron(2+) [cytosol] + hydron [cytosol] + phosphate [cytosol]. iron (II) transport via ABC system (periplasm), encoded by FPIMDBNL_00340.
- iron(2+) [periplasm] => iron(2+) [cytosol]. iron (+2) transport in via permease (no H+), encoded by FPIMDBNL_00678.
- 3 hydron [periplasm] + 2 sodium(1+) [cytosol] => 3 hydron [cytosol] + 2 sodium(1+) [periplasm]. sodium proton antiporter (H:NA is 1.5) (periplasm), encoded by FPIMDBNL_02124.
- calcium(2+) [cytosol] + sodium(1+) [periplasm] <=> calcium(2+) [periplasm] + sodium(1+) [cytosol]. calcium / sodium antiporter (1:1), encoded by FPIMDBNL_00529.
- 2 hydron [periplasm] + sodium(1+) [cytosol] => 2 hydron [cytosol] + sodium(1+) [periplasm]. sodium proton antiporter (H:NA is 2) (periplasm), encoded by FPIMDBNL_04050.
- hydron [periplasm] + sodium(1+) [cytosol] => hydron [cytosol] + sodium(1+) [periplasm]. sodium transport out via proton antiport (cytoplasm to periplasm), encoded by FPIMDBNL_03237 or FPIMDBNL_02164.
- hydron [periplasm] + zinc(2+) [cytosol] => hydron [cytosol] + zinc(2+) [periplasm]. zinc (Zn+2) transport out via proton antiport (periplasm), encoded by FPIMDBNL_04688 or FPIMDBNL_03336.
- ATP(4-) [cytosol] + H2O [cytosol] + zinc(2+) [periplasm] => ADP(3-) [cytosol] + hydron [cytosol] + phosphate [cytosol] + zinc(2+) [cytosol]. zinc (Zn+2) transport via ABC system (periplasm) (EC 3.6.3.5), encoded by FPIMDBNL_02887 and FPIMDBNL_02886 and FPIMDBNL_02885.
- ATP(4-) [cytosol] + H2O [cytosol] + zinc(2+) [cytosol] => ADP(3-) [cytosol] + hydron [cytosol] + phosphate [cytosol] + zinc(2+) [periplasm]. Zinc (Zn+2) ABC transporter, efflux (periplasm) (EC 3.6.3.5), encoded by FPIMDBNL_00280.
- zinc(2+) [periplasm] => zinc(2+) [cytosol]. zinc transport in via permease (no H+), encoded by FPIMDBNL_00678.
- hydron [periplasm] + potassium(1+) [cytosol] => hydron [cytosol] + potassium(1+) [periplasm]. potassium transport out via proton antiport (periplasm), encoded by FPIMDBNL_00395 or FPIMDBNL_04018 or FPIMDBNL_02164 or FPIMDBNL_03237.
- ATP(4-) [cytosol] + H2O [cytosol] + potassium(1+) [periplasm] => ADP(3-) [cytosol] + hydron [cytosol] + potassium(1+) [cytosol] + phosphate [cytosol]. Potassium ABC transporter (periplasm) (EC 3.6.3.10, 3.6.3.12), encoded by FPIMDBNL_03402 and FPIMDBNL_03403 and FPIMDBNL_03404.
- hydron [periplasm] + mercury(2+) [cytosol] => hydron [cytosol] + mercury(2+) [periplasm]. mercury (Hg+2) transport out via proton antiport (periplasm), encoded by FPIMDBNL_04688.
- hydron [periplasm] + sulfate [periplasm] => hydron [cytosol] + sulfate [cytosol]. sulfate transport in via proton symport (periplasm to cytoplasm), encoded by FPIMDBNL_01383.
- 4 copper(1+) + 4 hydron + dioxygen => 4 copper(2+) + 2 H2O in the periplasm. Cuprous Oxidase (Cu+1) (EC 1.16.3), encoded by FPIMDBNL_03944.
- copper(2+) [periplasm] => copper(2+) [cytosol]. copper transport in via permease (no H+), encoded by FPIMDBNL_00678.
- ATP(4-) [cytosol] + copper(2+) [cytosol] + H2O [cytosol] => ADP(3-) [cytosol] + copper(2+) [periplasm] + hydron [cytosol] + phosphate [cytosol]. Copper (Cu+2) ABC transporter (periplasm) (EC 3.6.3, 3.6.3.4), encoded by FPIMDBNL_00280.
- cobalt(2+) [cytosol] + hydron [periplasm] => cobalt(2+) [periplasm] + hydron [cytosol]. cobalt (Co+2) transport out via proton antiport (periplasm), encoded by FPIMDBNL_03336 or FPIMDBNL_04688.
- cobalt(2+) [periplasm] => cobalt(2+) [cytosol]. cobalt transport in via permease (no H+), encoded by FPIMDBNL_00678 or FPIMDBNL_04800.
- ATP(4-) [cytosol] + cobalt(2+) [cytosol] + H2O [cytosol] => ADP(3-) [cytosol] + cobalt(2+) [periplasm] + hydron [cytosol] + phosphate [cytosol]. Cobalt (Co+2) ABC transporter (periplasm), encoded by FPIMDBNL_00280.
- calcium(2+) [cytosol] + hydron [periplasm] => calcium(2+) [periplasm] + hydron [cytosol]. calcium (Ca+2) transport out via proton antiport (periplasm), encoded by FPIMDBNL_02164.
- hydron [periplasm] + nickel(2+) [cytosol] => hydron [cytosol] + nickel(2+) [periplasm]. nickle (Ni+2) transport out via proton antiport (periplasm), encoded by FPIMDBNL_04688 or FPIMDBNL_03336.
- ATP(4-) [cytosol] + H2O [cytosol] + nickel(2+) [periplasm] => ADP(3-) [cytosol] + hydron [cytosol] + nickel(2+) [cytosol] + phosphate [cytosol]. nickel transport via ABC system (uptake, periplasm) (EC 3.6.3.24), encoded by (FPIMDBNL_00269 and FPIMDBNL_00273 and FPIMDBNL_00270 and FPIMDBNL_00272 and FPIMDBNL_00271) or FPIMDBNL_04266.
- ATP(4-) [cytosol] + H2O [cytosol] + nickel(2+) [cytosol] => ADP(3-) [cytosol] + hydron [cytosol] + nickel(2+) [periplasm] + phosphate [cytosol]. Nickle (Ni+2) ABC transporter (periplasm) (EC 3.6.3.24), encoded by FPIMDBNL_00280.
- nickel(2+) [periplasm] => nickel(2+) [cytosol]. nickel (+2) transport in via permease (no H+), encoded by FPIMDBNL_04800.
- hydron [periplasm] + manganese(2+) [cytosol] => hydron [cytosol] + manganese(2+) [periplasm]. manganese (Mn+2) transport out via proton antiport (periplasm), encoded by FPIMDBNL_04688 or FPIMDBNL_03336.
- manganese(2+) [periplasm] => manganese(2+) [cytosol]. manganese transport in via permease (no H+), encoded by FPIMDBNL_00678.
- hydron [periplasm] + phosphate [periplasm] => hydron [cytosol] + phosphate [cytosol]. phosphate reversible transport via symport (periplasm), encoded by FPIMDBNL_00251 or FPIMDBNL_00727.
- nitrite [cytosol] + nitrate [periplasm] => nitrite [periplasm] + nitrate [cytosol]. nitrate transport in via nitrite antiport (periplasm), encoded by FPIMDBNL_02172 or FPIMDBNL_02461.
- enterobactin + 3 H2O => 3 N-(2,3-dihydroxybenzoyl)-L-serinate + 3 hydron in the cytosol. Enterochelin Esterase (EC 3.1.1), encoded by FPIMDBNL_03501.
- ATP(4-) [cytosol] + copper(1+) [cytosol] + H2O [cytosol] => ADP(3-) [cytosol] + copper(1+) [periplasm] + hydron [cytosol] + phosphate [cytosol]. Copper (Cu +1) ABC transporter (periplasm) (EC 3.6.3.54), encoded by FPIMDBNL_03593.
- ATP(4-) [cytosol] + H2O [cytosol] + mercury(2+) [cytosol] => ADP(3-) [cytosol] + hydron [cytosol] + mercury(2+) [periplasm] + phosphate [cytosol]. Mercury (Hg+2) ABC transporter (periplasm), encoded by FPIMDBNL_00280.
- silver(1+) [cytosol] + hydron [extracellular space] => silver(1+) [extracellular space] + hydron [cytosol]. silver transport out via proton antiport, encoded by FPIMDBNL_03515 and FPIMDBNL_03513 and FPIMDBNL_03514 and FPIMDBNL_03512.
- ammonium [periplasm] <=> ammonium [cytosol]. ammonia reversible transport (periplasm), encoded by FPIMDBNL_03626.
- ATP(4-) [cytosol] + H2O [cytosol] + phosphate [periplasm] => ADP(3-) [cytosol] + hydron [cytosol] + 2 phosphate [cytosol]. phosphate transport via ABC system (uptake, periplasm) (EC 3.6.3.27), encoded by FPIMDBNL_04887 and FPIMDBNL_04885 and FPIMDBNL_04884 and FPIMDBNL_04886.
- ATP(4-) [cytosol] + H2O [cytosol] + tungstate [periplasm] => ADP(3-) [cytosol] + hydron [cytosol] + phosphate [cytosol] + tungstate [cytosol]. tungstate transport via ABC system (periplasm) (EC 3.6.3.55), encoded by FPIMDBNL_03324 and FPIMDBNL_03323 and FPIMDBNL_03325.
- ATP(4-) [cytosol] + H2O [cytosol] + molybdate [periplasm] => ADP(3-) [cytosol] + hydron [cytosol] + molybdate [cytosol] + phosphate [cytosol]. molybdate transport via ABC system (periplasm) (EC 3.6.3.29), encoded by (FPIMDBNL_03324 and FPIMDBNL_03323 and FPIMDBNL_03325) or (FPIMDBNL_01375 and FPIMDBNL_01374 and FPIMDBNL_01373 and FPIMDBNL_04686) or (FPIMDBNL_01372 and FPIMDBNL_01375 and FPIMDBNL_01374 and FPIMDBNL_01373).
- ATP(4-) [cytosol] + H2O [cytosol] + magnesium(2+) [periplasm] => ADP(3-) [cytosol] + hydron [cytosol] + magnesium(2+) [cytosol] + phosphate [cytosol]. Magnesium (Mg+2) ABC transporter (ubtake, periplasm) (EC 3.6.3.2), encoded by FPIMDBNL_04266.
- magnesium(2+) [periplasm] => magnesium(2+) [cytosol]. magnesium (+2) transport in via diffusion, encoded by FPIMDBNL_04800.
- ATP(4-) [cytosol] + H2O [cytosol] + selenate [periplasm] => ADP(3-) [cytosol] + hydron [cytosol] + phosphate [cytosol] + selenate [cytosol]. selenatenate transport via ABC system (periplasm), encoded by (FPIMDBNL_01374 and FPIMDBNL_01375 and FPIMDBNL_01372 and FPIMDBNL_01373) or (FPIMDBNL_01374 and FPIMDBNL_01375 and FPIMDBNL_04686 and FPIMDBNL_01373).
- menaquinol-8 + selenate => H2O + menaquinone-8 + selenite(2-) in the cytosol. selenate reductase, encoded by FPIMDBNL_02615 and FPIMDBNL_02616 and FPIMDBNL_02614 and FPIMDBNL_02613.
- chloride [periplasm] => chloride [cytosol]. chloride ion transport in via diffusion (periplasm), encoded by FPIMDBNL_02618.
- phosphate [cytosol] => phosphate [periplasm]. phosphate export via facillated diffusion (periplasm), encoded by FPIMDBNL_04578.
- acetyl-CoA(4-) + (aminomethyl)phosphonate(1-) => (acetamidomethyl)phosphonate(1-) + coenzyme A(4-) in the cytosol. aminoalkylphosphonate N-acetyltransferase, encoded by FPIMDBNL_04500.
- ATP(4-) [cytosol] + H2O [cytosol] + selenite(2-) [periplasm] => ADP(3-) [cytosol] + hydron [cytosol] + phosphate [cytosol] + selenite(2-) [cytosol]. selenite ABC transporter (periplasm), encoded by (FPIMDBNL_01374 and FPIMDBNL_01375 and FPIMDBNL_01372 and FPIMDBNL_01373) or (FPIMDBNL_01374 and FPIMDBNL_01375 and FPIMDBNL_04686 and FPIMDBNL_01373).
- dioxygen [periplasm] <=> dioxygen [cytosol]. o2 transport via diffusion (periplasm), spontaneous (no gene).
- hydrogen sulfide + 2 dioxygen => 2 hydron + sulfate in the cytosol. Hydrogen sulfide oxidation, no gene assigned.
- nitric oxide [periplasm] <=> nitric oxide [cytosol]. NO transport (diffusion), spontaneous (no gene).
- dinitrogen oxide [periplasm] <=> dinitrogen oxide [cytosol]. nitrious oxide transport (diffusion), spontaneous (no gene).
- sulfur dioxide [periplasm] <=> sulfur dioxide [cytosol]. SO2 transport via diffusion (periplasm), spontaneous (no gene).

Genes: FPIMDBNL_01374, FPIMDBNL_01373, FPIMDBNL_01375, FPIMDBNL_01372, FPIMDBNL_03324, FPIMDBNL_03323, FPIMDBNL_03325, FPIMDBNL_04686, FPIMDBNL_04767, FPIMDBNL_02247, FPIMDBNL_00443, FPIMDBNL_02197, FPIMDBNL_02338, FPIMDBNL_04865, FPIMDBNL_00340, FPIMDBNL_03501, FPIMDBNL_00682, FPIMDBNL_03593, FPIMDBNL_00280, FPIMDBNL_03944, FPIMDBNL_00409, FPIMDBNL_03515, FPIMDBNL_03513, FPIMDBNL_03514, FPIMDBNL_03512, FPIMDBNL_04688, FPIMDBNL_03336, FPIMDBNL_02887, FPIMDBNL_02886, FPIMDBNL_02885, FPIMDBNL_01404, FPIMDBNL_03402, FPIMDBNL_03403, FPIMDBNL_03404, FPIMDBNL_02124, FPIMDBNL_04050, FPIMDBNL_03626, FPIMDBNL_02172, FPIMDBNL_00378, FPIMDBNL_02461, FPIMDBNL_04887, FPIMDBNL_04885, FPIMDBNL_04884, FPIMDBNL_04886, FPIMDBNL_00269, FPIMDBNL_00273, FPIMDBNL_00270, FPIMDBNL_00272, FPIMDBNL_00271, FPIMDBNL_04266, FPIMDBNL_01308, FPIMDBNL_00395, FPIMDBNL_04018, FPIMDBNL_02164, FPIMDBNL_03237, FPIMDBNL_01383, FPIMDBNL_00678, FPIMDBNL_04800, FPIMDBNL_00529, FPIMDBNL_03913, FPIMDBNL_02615, FPIMDBNL_02616, FPIMDBNL_02614, FPIMDBNL_02613, FPIMDBNL_00251, FPIMDBNL_00727, FPIMDBNL_02618, FPIMDBNL_04578, FPIMDBNL_04500